One subsystem of MGYG000320354.gff (ParkinsonLab/ChickenGIT_modeling), a genome-scale metabolic model of an organism or community that the file does not name: 8 reactions and 1 gene.
The model file names no subsystems; reactions are grouped by the subsystem or pathway that their identifiers have in BiGG, VMH, KEGG or MetaCyc, so a group may be only a fragment of its pathway.

- H2O + NADP + p-Hydroxybenzaldehyde <-> 2 H+ + NADPH + 4-Hydroxybenzoate in the cytosol. 4-Hydroxybenzaldehyde:NADP+ oxidoreductase (EC 1.2.1.7), encoded by MGYG000320354_13_31750_33024.
- H2O + NADP + Benzaldehyde <-> 2 H+ + NADPH + Benzoate in the cytosol. benzaldehyde:NADP+ oxidoreductase (EC 1.2.1.7), encoded by MGYG000320354_13_31750_33024.
- H2O + NADP + p-Tolualdehyde <-> 2 H+ + NADPH + Toluate in the cytosol. p-Methylbenzaldehyde:NADP+ oxidoreductase (EC 1.2.1.7), encoded by MGYG000320354_13_31750_33024.
- H2O + NAD + p-Tolualdehyde <-> 2 H+ + NADH + Toluate in the cytosol. Benzaldehyde dehydrogenase (EC 1.2.1.7), encoded by MGYG000320354_13_31750_33024.
- H2O + NADP + o-Tolualdehyde <-> 2 H+ + NADPH + o-Toluate in the cytosol. rxn03934 (EC 1.2.1.7), encoded by MGYG000320354_13_31750_33024.
- H2O + NADP + m-Tolualdehyde <-> 2 H+ + NADPH + m-toluate in the cytosol. rxn03935 (EC 1.2.1.7), encoded by MGYG000320354_13_31750_33024.
- H2O + NAD + m-Tolualdehyde <-> 2 H+ + NADH + m-toluate in the cytosol. Benzaldehyde dehydrogenase (EC 1.2.1.7), encoded by MGYG000320354_13_31750_33024.
- H2O + NADP + 3-Hydroxybenzaldehyde <-> 2 H+ + NADPH + 3-Hydroxybenzoate in the cytosol. 3-hydroxybenzaldehyde:NADP+ oxidoreductase (EC 1.2.1.7), encoded by MGYG000320354_13_31750_33024.

Subsystem: 2,5-xylenol and 3,5-xylenol degradation